Penicillin and cephalosporin biosynthesis in Mycobacterium kyorinense
Subsystem of 487514.18 (emmamglass/ProbioticsAndWomensHealth), a genome-scale metabolic model of Mycobacterium kyorinense. It holds 3 reactions and 6 genes.
The model file names no subsystems; reactions are grouped by the subsystem or pathway that their identifiers have in BiGG, VMH, KEGG or MetaCyc, so a group may be only a fragment of its pathway.
Identifiers like aab:A4R43_03220 are KEGG genes, often of other species, which seem to stand in for this genome's matching genes.

1. N-(5-Amino-5-Carboxypentanoyl)-L-Cysteinyl-D-Valine Synthase, EC 6.3.2.26
   L-Valine + H2O + 3 ATP + L-Cysteine + L-2-Aminoadipate => ACV + 3 PPi + 3 AMP + 6 H+  (cytosol)
   Genes: aab:A4R43_03220 or amyy:YIM_39185 or psuu:Psuf_059700 or sct:SCAT_5684

2. rxn03615
   7a-Hydroxy-o-carbamoyl-deacetylcephalosporin C + S-Adenosyl-L-methionine <=> Cephamycin C + S-Adenosyl-homocysteine + H+  (cytosol)
   Genes: sct:SCAT_5679

3. Cephalosporin-C acetylhdrolase, EC 3.1.1.41
   Cephalosporin C + H2O <=> Deacetylcephalosporin C + Acetate + H+  (cytosol)
   Genes: rrs:RoseRS_0796